One subsystem of 53346.53 (emmamglass/PATHGENN), a genome-scale metabolic model of Enterococcus mundtii: 3 reactions and 3 genes.
The model file names no subsystems; reactions are grouped by the subsystem or pathway that their identifiers have in BiGG, VMH, KEGG or MetaCyc, so a group may be only a fragment of its pathway.
Gene identifiers with a prefix, such as emu:EMQU_1818, appear to be sequence matches in KEGG and can belong to other species.

reaction | equation | compartment | EC | gene rule | PMID
(2-Aminoethyl)phosphonate:pyruvate aminotransferase | Ciliatine + Pyruvate ⇌ Phosphonoacetaldehyde + L-Alanine | cytosol | 2.6.1.37 | emu:EMQU_1818 | -
2-Phosphonoacetaldehyde phosphonohydrolase | Phosphonoacetaldehyde + H2O → Phosphate + H+ + Acetaldehyde | cytosol | 3.11.1.1 | emu:EMQU_1817 | -
acetyl-CoA:demethylphosphinothricin N-acetyltransferase | Demethylphosphinothricin + Acetyl-CoA ⇌ N-Adpt + CoA + H+ | cytosol | 2.3.1.-, 2.3.1.183 | strc:AA958_19955 | -

Subsystem: Phosphonate and phosphinate metabolism